Transport, extracellular in Paenibacillus graminis (part 2 of 2)
Subsystem of Paenibacillus_graminis_C4D1M (opencobra/cobratoolbox), a genome-scale metabolic model of Paenibacillus graminis. It holds 221 reactions and 304 genes.

115. H+/K+ gastric/non-gastric P-ATPase and ABC ATPase, EC 3.6.3.10, 3.6.3.12
   Water [cytosol] + ATP [cytosol] + potassium [extracellular space] → proton [extracellular space] + ADP [cytosol] + hydrogenphosphate [cytosol] + potassium [cytosol]
   Genes: (g.1267.peg.902 or g.1267.peg.405) or g.1267.peg.707 or g.1267.peg.182

116. Hypoxanthine transport irreversible
   Hypoxanthine [extracellular space] → Hypoxanthine [cytosol]
   Genes: g.1267.peg.953

117. L-isoleucine transport via ABC system
   Water [cytosol] + ATP [cytosol] + L-isoleucine [extracellular space] → proton [cytosol] + ADP [cytosol] + hydrogenphosphate [cytosol] + L-isoleucine [cytosol]
   Genes: (g.1267.peg.3169 or g.1267.peg.1150 or g.1267.peg.2629 or g.1267.peg.2769 or g.1267.peg.3654 or g.1267.peg.5162 or g.1267.peg.4772) or g.1267.peg.2084 or (g.1267.peg.3957 or g.1267.peg.1104 or g.1267.peg.2766 or g.1267.peg.4234) or (g.1267.peg.2366 or g.1267.peg.5628 or g.1267.peg.2780 or g.1267.peg.3020) or (g.1267.peg.2187 or g.1267.peg.3500 or g.1267.peg.5791 or g.1267.peg.3835 or g.1267.peg.1965 or g.1267.peg.4002)

118. Indole-3-acetate transport in via proton symport reversible
   proton [extracellular space] + indole-3-acetate [extracellular space] ⇌ proton [cytosol] + indole-3-acetate [cytosol]

119. inosine transport in via proton symport, reversible
   proton [extracellular space] + Inosine [extracellular space] ⇌ proton [cytosol] + Inosine [cytosol]
   Genes: g.1267.peg.2792

120. isethionate transport via ABC system
   Water [cytosol] + ATP [cytosol] + Isethionic acid [extracellular space] → proton [cytosol] + ADP [cytosol] + hydrogenphosphate [cytosol] + Isethionic acid [cytosol]
   Genes: (g.1267.peg.3196 or g.1267.peg.3339 or g.1267.peg.1213) and (g.1267.peg.4323 or g.1267.peg.3187 or g.1267.peg.3689) and (g.1267.peg.1061 or g.1267.peg.1577 or g.1267.peg.3755 or g.1267.peg.3956 or g.1267.peg.3812)

121. lactose transport via ABC system (import)
   Water [cytosol] + ATP [cytosol] + Lactose [extracellular space] → proton [cytosol] + ADP [cytosol] + hydrogenphosphate [cytosol] + Lactose [cytosol]

122. L-cysteate transport via ABC system
   Water [cytosol] + ATP [cytosol] + L-cysteate(1-) [extracellular space] → proton [cytosol] + ADP [cytosol] + hydrogenphosphate [cytosol] + L-cysteate(1-) [cytosol]
   Genes: (g.1267.peg.1577 or g.1267.peg.1061 or g.1267.peg.3755 or g.1267.peg.3956 or g.1267.peg.3812) and (g.1267.peg.3196 or g.1267.peg.3339 or g.1267.peg.1213) and (g.1267.peg.3187 or g.1267.peg.3689 or g.1267.peg.4323)

123. L-leucine transport via ABC system
   Water [cytosol] + ATP [cytosol] + L-leucine [extracellular space] → proton [cytosol] + ADP [cytosol] + hydrogenphosphate [cytosol] + L-leucine [cytosol]
   Genes: (g.1267.peg.4772 or g.1267.peg.5162 or g.1267.peg.2769 or g.1267.peg.3654 or g.1267.peg.2629 or g.1267.peg.1150 or g.1267.peg.3169) or g.1267.peg.2084 or (g.1267.peg.2766 or g.1267.peg.1104 or g.1267.peg.3957 or g.1267.peg.4234) or (g.1267.peg.2366 or g.1267.peg.3020 or g.1267.peg.2780 or g.1267.peg.5628) or (g.1267.peg.2187 or g.1267.peg.3500 or g.1267.peg.5791 or g.1267.peg.3835 or g.1267.peg.1965 or g.1267.peg.4002)

124. L-kynurenine transport in via proton symport reversible
   proton [extracellular space] + L-kynurenine [extracellular space] ⇌ proton [cytosol] + L-kynurenine [cytosol]

125. L-lactate reversible transport via proton symport
   proton [extracellular space] + (S)-lactate [extracellular space] ⇌ proton [cytosol] + (S)-lactate [cytosol]
   Genes: g.1267.peg.5682

126. Transport of malonate [extraorganism-cytosol](secondary symport)
   Malonate [extracellular space] + Sodium [extracellular space] ⇌ Malonate [cytosol] + Sodium [cytosol]
   Genes: g.1267.peg.3331 and g.1267.peg.3756

127. maltohexaose transport via ABC system
   Water [cytosol] + ATP [cytosol] + Maltohexaose [extracellular space] → proton [cytosol] + ADP [cytosol] + hydrogenphosphate [cytosol] + Maltohexaose [cytosol]
   Genes: g.1267.peg.1434 or g.1267.peg.2207

128. Maltotriose transport via ABC system, EC 3.6.3
   Water [cytosol] + ATP [cytosol] + maltotriose [extracellular space] → proton [cytosol] + ADP [cytosol] + hydrogenphosphate [cytosol] + maltotriose [cytosol]
   Genes: unknown gene and (g.1267.peg.2207 or g.1267.peg.1434) and unknown genes

129. maltose transport via ABC system, EC 3.6.3.19
   Water [cytosol] + ATP [cytosol] + Maltose [extracellular space] → proton [cytosol] + ADP [cytosol] + hydrogenphosphate [cytosol] + Maltose [cytosol]
   Genes: (g.1267.peg.1434 or g.1267.peg.2207) or ((g.1267.peg.1325 or g.1267.peg.2901) and unknown gene and g.1267.peg.1159)

130. maltose transport via PEP:Pyr PTS
   Phosphoenolpyruvate [cytosol] + Maltose [extracellular space] → pyruvate [cytosol] + Maltose 6-phosphate [cytosol]
   Genes: unknown genes and (g.1267.peg.2853 or g.1267.peg.140 or g.1267.peg.588)

131. Malate transport via proton symport (2 H)
   2 proton [extracellular space] + (S)-malate(2-) [extracellular space] → 2 proton [cytosol] + (S)-malate(2-) [cytosol]
   Genes: g.1267.peg.605 or g.1267.peg.5768

132. L-malate reversible transport via proton symport
   proton [extracellular space] + (S)-malate(2-) [extracellular space] ⇌ proton [cytosol] + (S)-malate(2-) [cytosol]
   Genes: g.1267.peg.137 or g.1267.peg.2025

133. D-mannose transport via PEP:Pyr PTS
   Phosphoenolpyruvate [cytosol] + D-Mannose [extracellular space] → pyruvate [cytosol] + D-Mannose 6-phosphate [cytosol]
   Genes: unknown genes and (g.1267.peg.588 or g.1267.peg.140 or g.1267.peg.2853) and unknown gene

134. melibiose transport via ABC system (import)
   Water [cytosol] + ATP [cytosol] + Melibiose [extracellular space] → proton [cytosol] + ADP [cytosol] + hydrogenphosphate [cytosol] + Melibiose [cytosol]

135. L-methionyl-L-alanine transport via ABC system
   Water [cytosol] + ATP [cytosol] + L-methionyl-L-alanine [extracellular space] → proton [cytosol] + ADP [cytosol] + hydrogenphosphate [cytosol] + L-methionyl-L-alanine [cytosol]
   Genes: (g.1267.peg.2582 or g.1267.peg.3442) or (g.1267.peg.4394 or g.1267.peg.6772 or g.1267.peg.2292) or (g.1267.peg.3305 or g.1267.peg.2212) or (g.1267.peg.2223 or g.1267.peg.168 or g.1267.peg.5738 or g.1267.peg.2020) or g.1267.peg.2136

136. D-methionine transport via ABC system
   Water [cytosol] + ATP [cytosol] + D-Methionine [extracellular space] → proton [cytosol] + ADP [cytosol] + hydrogenphosphate [cytosol] + D-Methionine [cytosol]
   Genes: (g.1267.peg.434 or g.1267.peg.678 or g.1267.peg.5011 or g.1267.peg.2733 or g.1267.peg.1054 or g.1267.peg.3966) and (g.1267.peg.5800 or g.1267.peg.3819) and unknown gene

137. L-methionine S-oxide transport via ABC system
   Water [cytosol] + ATP [cytosol] + L-Methionine Sulfoxide [extracellular space] → proton [cytosol] + ADP [cytosol] + hydrogenphosphate [cytosol] + L-Methionine Sulfoxide [cytosol]
   Genes: unknown gene and (g.1267.peg.5800 or g.1267.peg.3819) and (g.1267.peg.5011 or g.1267.peg.2733 or g.1267.peg.1054 or g.1267.peg.3966 or g.1267.peg.434 or g.1267.peg.678)

138. L-methionine-S-oxide reductase, reversible
   Reduced thioredoxin + L-Methionine Sulfoxide ⇌ Water + Oxidized thioredoxin + L-methionine  (cytosol)
   Genes: g.1267.peg.2580 or g.1267.peg.3427

139. L-methionine reversible transport via proton symport
   proton [extracellular space] + L-methionine [extracellular space] ⇌ proton [cytosol] + L-methionine [cytosol]

140. L-methionine R-oxide transport via ABC system
   Water [cytosol] + ATP [cytosol] + L-methionine-R-sulfoxide [extracellular space] → proton [cytosol] + ADP [cytosol] + hydrogenphosphate [cytosol] + L-methionine-R-sulfoxide [cytosol]
   Genes: (g.1267.peg.5800 or g.1267.peg.3819) and (g.1267.peg.1054 or g.1267.peg.3966 or g.1267.peg.5011 or g.1267.peg.2733 or g.1267.peg.434 or g.1267.peg.678) and unknown gene

141. L-methionine transport via ABC system
   Water [cytosol] + ATP [cytosol] + L-methionine [extracellular space] → proton [cytosol] + ADP [cytosol] + hydrogenphosphate [cytosol] + L-methionine [cytosol]
   Genes: (g.1267.peg.5800 or g.1267.peg.3819) and (g.1267.peg.3966 or g.1267.peg.1054 or g.1267.peg.5011 or g.1267.peg.2733 or g.1267.peg.434 or g.1267.peg.678) and unknown gene

142. Menaquinone secretion/ uptake (menaquinone 8)
   Menaquinone 8 [cytosol] ⇌ Menaquinone 8 [extracellular space]

143. mannitol transport via PEP:Pyr PTS
   Phosphoenolpyruvate [cytosol] + D-Mannitol [extracellular space] → pyruvate [cytosol] + D-Mannitol 1-phosphate [cytosol]
   Genes: unknown genes and (g.1267.peg.2853 or g.1267.peg.140 or g.1267.peg.588) and unknown genes

144. manganese transport in via proton symport
   proton [extracellular space] + Mn2+ [extracellular space] → proton [cytosol] + Mn2+ [cytosol]
   Genes: g.1267.peg.3836 or g.1267.peg.4878 or g.1267.peg.5982

145. MOPS transport via ABC system
   Water [cytosol] + ATP [cytosol] + 3-(n-Morpholino)Propanesulfonic Acid [extracellular space] → proton [cytosol] + ADP [cytosol] + hydrogenphosphate [cytosol] + 3-(n-Morpholino)Propanesulfonic Acid [cytosol]
   Genes: (g.1267.peg.3339 or g.1267.peg.1213 or g.1267.peg.3196) and (g.1267.peg.4323 or g.1267.peg.3689 or g.1267.peg.3187) and (g.1267.peg.3755 or g.1267.peg.3956 or g.1267.peg.1577 or g.1267.peg.1061 or g.1267.peg.3812)

146. methanesulfonate transport via ABC system (periplasm)
   Water [cytosol] + ATP [cytosol] + methanesulfonate [extracellular space] → proton [cytosol] + ADP [cytosol] + hydrogenphosphate [cytosol] + methanesulfonate [cytosol]
   Genes: (g.1267.peg.3187 or g.1267.peg.3689 or g.1267.peg.4323) and (g.1267.peg.3196 or g.1267.peg.1213 or g.1267.peg.3339) and (g.1267.peg.1577 or g.1267.peg.1061 or g.1267.peg.3755 or g.1267.peg.3956 or g.1267.peg.3812)

147. Nicotinic acid transport by proton symport reversible
   proton [cytosol] + Nicotinate [cytosol] ⇌ proton [extracellular space] + Nicotinate [extracellular space]

148. NH4tb
   Ammonium [extracellular space] ⇌ Ammonium [cytosol]
   Genes: g.1267.peg.342 or g.1267.peg.6839

149. nickel transport via ABC system, EC 3.6.3.24
   Water [cytosol] + ATP [cytosol] + nickel [extracellular space] → proton [cytosol] + ADP [cytosol] + hydrogenphosphate [cytosol] + nickel [cytosol]
   Genes: g.1267.peg.2081

150. nitrite transport in via proton symport, reversible
   proton [extracellular space] + Nitrite [extracellular space] ⇌ proton [cytosol] + Nitrite [cytosol]
   Genes: g.1267.peg.4814 or g.1267.peg.1424 or g.1267.peg.3008 or g.1267.peg.1110 or g.1267.peg.3644 or g.1267.peg.6872 or g.1267.peg.4417 or g.1267.peg.3792 or g.1267.peg.2644 or g.1267.peg.3180 or g.1267.peg.3242 or g.1267.peg.4109 or g.1267.peg.5176 or g.1267.peg.2547 or g.1267.peg.1610 or g.1267.peg.5206 or g.1267.peg.5720

151. nitrate transport via ABC system
   Water [cytosol] + ATP [cytosol] + Nitrate [extracellular space] → proton [cytosol] + ADP [cytosol] + hydrogenphosphate [cytosol] + Nitrate [cytosol]
   Genes: g.1267.peg.1930 or g.1267.peg.4969 or g.1267.peg.1618 or g.1267.peg.6584 or g.1267.peg.4179 or g.1267.peg.6348 or g.1267.peg.769

152. nitrate transport in via proton symport
   proton [extracellular space] + Nitrate [extracellular space] → proton [cytosol] + Nitrate [cytosol]
   Genes: g.1267.peg.4109 or g.1267.peg.3242 or g.1267.peg.1610 or g.1267.peg.5206 or g.1267.peg.5720 or g.1267.peg.2547 or g.1267.peg.5176 or g.1267.peg.4417 or g.1267.peg.3008 or g.1267.peg.1424 or g.1267.peg.4814 or g.1267.peg.3644 or g.1267.peg.1110 or g.1267.peg.6872 or g.1267.peg.3180 or g.1267.peg.2644 or g.1267.peg.3792

153. o2 transport (diffusion)
   O2 [extracellular space] ⇌ O2 [cytosol]
   Genes: unknown gene

154. Octadecanoate transport via proton symport
   proton [extracellular space] + octadecanoate (n-C18:0) [extracellular space] → proton [cytosol] + octadecanoate (n-C18:0) [cytosol]
   Genes: g.1267.peg.5642

155. fatty acid transport via diffusion
   octadecenoate (n-C18:1) [extracellular space] ⇌ octadecenoate (n-C18:1) [cytosol]

156. Lead (Pb+2) ABC transporter
   Water [cytosol] + ATP [cytosol] + Lead [cytosol] → proton [cytosol] + ADP [cytosol] + hydrogenphosphate [cytosol] + Lead [extracellular space]
   Genes: g.1267.peg.3051

157. L-phenylalanine reversible transport via proton symport
   proton [extracellular space] + L-phenylalanine [extracellular space] ⇌ proton [cytosol] + L-phenylalanine [cytosol]
   Genes: (g.1267.peg.2515 or g.1267.peg.2461) and unknown gene

158. phosphate transport via ABC system, EC 3.6.3.27
   Water [cytosol] + ATP [cytosol] + hydrogenphosphate [extracellular space] → proton [cytosol] + ADP [cytosol] + 2 hydrogenphosphate [cytosol]
   Genes: g.1267.peg.5700 and g.1267.peg.5415 and g.1267.peg.5582 and g.1267.peg.5144

159. PIt6b
   proton [extracellular space] + hydrogenphosphate [extracellular space] ⇌ proton [cytosol] + hydrogenphosphate [cytosol]
   Genes: g.1267.peg.1413 or g.1267.peg.2561

160. PIt7ir
   3 Sodium [extracellular space] + hydrogenphosphate [extracellular space] → hydrogenphosphate [cytosol] + 3 Sodium [cytosol]
   Genes: g.1267.peg.145

161. Diphosphate export via proton symport
   proton [cytosol] + Diphosphate [cytosol] → proton [extracellular space] + Diphosphate [extracellular space]
   Genes: g.1267.peg.1413 or g.1267.peg.2561

162. transport of proline via PAT4
   L-proline [extracellular space] ⇌ L-proline [cytosol]
   Genes: g.1267.peg.5894 or g.1267.peg.3854 or g.1267.peg.4714 or g.1267.peg.2339

163. L-proline transport via ABC system
   Water [cytosol] + ATP [cytosol] + L-proline [extracellular space] → proton [cytosol] + ADP [cytosol] + hydrogenphosphate [cytosol] + L-proline [cytosol]
   Genes: (g.1267.peg.196 or g.1267.peg.5347) or (g.1267.peg.2053 or g.1267.peg.5185 or g.1267.peg.5825 or g.1267.peg.5524)

164. L proline transport in via proton symport
   proton [extracellular space] + L-proline [extracellular space] → proton [cytosol] + L-proline [cytosol]
   Genes: g.1267.peg.2339 or g.1267.peg.4714 or g.1267.peg.5894 or g.1267.peg.3854

165. Putrescine-ABC transport, EC 3.6.3.31
   Water [cytosol] + ATP [cytosol] + Putrescine [extracellular space] → proton [cytosol] + ADP [cytosol] + hydrogenphosphate [cytosol] + Putrescine [cytosol]
   Genes: (g.1267.peg.640 or g.1267.peg.6242) and (g.1267.peg.152 or g.1267.peg.6735 or g.1267.peg.293 or g.1267.peg.6082) and (g.1267.peg.6725 or g.1267.peg.1679 or g.1267.peg.6307 or g.1267.peg.25) and g.1267.peg.4198 and g.1267.peg.4099 and g.1267.peg.4973 and (g.1267.peg.395 or g.1267.peg.6566 or g.1267.peg.6846)

166. Pyridoxamine transport via ECF transporter
   Water [cytosol] + ATP [cytosol] + Pyridoxamine [extracellular space] → proton [cytosol] + ADP [cytosol] + hydrogenphosphate [cytosol] + Pyridoxamine [cytosol]

167. Pyridoxine transport via ECF transporter
   Water [cytosol] + ATP [cytosol] + Pyridoxine [extracellular space] → proton [cytosol] + ADP [cytosol] + hydrogenphosphate [cytosol] + Pyridoxine [cytosol]

168. Pyridoxal transport via ECF transporter
   Water [cytosol] + ATP [cytosol] + Pyridoxal [extracellular space] → proton [cytosol] + ADP [cytosol] + hydrogenphosphate [cytosol] + Pyridoxal [cytosol]

169. Ubiquinone-8 uptake via ABC transporter
   Water [cytosol] + ATP [cytosol] + Ubiquinone-8 [extracellular space] → proton [cytosol] + ADP [cytosol] + hydrogenphosphate [cytosol] + Ubiquinone-8 [cytosol]

170. raffinose transport via ABC system (import)
   Water [cytosol] + ATP [cytosol] + Raffinose [extracellular space] → proton [cytosol] + ADP [cytosol] + hydrogenphosphate [cytosol] + Raffinose [cytosol]

171. salicin transport via PEP:Pyr PTS
   Phosphoenolpyruvate [cytosol] + Salicin [extracellular space] → pyruvate [cytosol] + Salicin 6-phosphate [cytosol]
   Genes: unknown genes and (g.1267.peg.588 or g.1267.peg.140 or g.1267.peg.2853) and unknown genes

172. D sorbitol transport via PEPPyr PTS
   Phosphoenolpyruvate [cytosol] + D-glucitol [extracellular space] → pyruvate [cytosol] + D-Sorbitol 6-phosphate [cytosol]
   Genes: (g.1267.peg.588 or g.1267.peg.2853 or g.1267.peg.140) and unknown genes

173. L-serine reversible transport via proton symport
   proton [extracellular space] + L-serine [extracellular space] ⇌ proton [cytosol] + L-serine [cytosol]

174. Siroheme transport via ABC system
   Water [cytosol] + ATP [cytosol] + Siroheme [extracellular space] → proton [cytosol] + ADP [cytosol] + hydrogenphosphate [cytosol] + Siroheme [cytosol]

175. sulfate transport in via proton symport
   proton [extracellular space] + sulfate [extracellular space] ⇌ proton [cytosol] + sulfate [cytosol]
   Genes: g.1267.peg.804

176. spermidine transport via ABC system, EC 3.6.3.31
   Water [cytosol] + ATP [cytosol] + Spermidine [extracellular space] → proton [cytosol] + ADP [cytosol] + hydrogenphosphate [cytosol] + Spermidine [cytosol]
   Genes: (g.1267.peg.6846 or g.1267.peg.395 or g.1267.peg.6566) and g.1267.peg.4099 and g.1267.peg.4973 and g.1267.peg.4198 and (g.1267.peg.640 or g.1267.peg.6242) and (g.1267.peg.25 or g.1267.peg.6307 or g.1267.peg.6725 or g.1267.peg.1679) and (g.1267.peg.6735 or g.1267.peg.152 or g.1267.peg.293 or g.1267.peg.6082)

177. Dopamine transport out via proton symport
   proton [cytosol] + serotonin(1+) [cytosol] → proton [extracellular space] + serotonin(1+) [extracellular space]

178. sucrose transport via PEP:Pyr PTS
   Phosphoenolpyruvate [cytosol] + Sucrose [extracellular space] → pyruvate [cytosol] + Sucrose 6-phosphate [cytosol]
   Genes: (g.1267.peg.588 or g.1267.peg.2853 or g.1267.peg.140) and unknown genes

179. sulfoacetate transport via ABC system
   Water [cytosol] + ATP [cytosol] + sulfoacetate [extracellular space] → proton [cytosol] + ADP [cytosol] + hydrogenphosphate [cytosol] + sulfoacetate [cytosol]
   Genes: (g.1267.peg.3339 or g.1267.peg.1213 or g.1267.peg.3196) and (g.1267.peg.4323 or g.1267.peg.3187 or g.1267.peg.3689) and (g.1267.peg.1577 or g.1267.peg.1061 or g.1267.peg.3755 or g.1267.peg.3956 or g.1267.peg.3812)

180. sulfate transport via ABC system, EC 3.6.3.25
   Water [cytosol] + ATP [cytosol] + sulfate [extracellular space] → proton [cytosol] + ADP [cytosol] + hydrogenphosphate [cytosol] + sulfate [cytosol]
   Genes: g.1267.peg.1879 and (g.1267.peg.1941 or g.1267.peg.290) and g.1267.peg.1018 and g.1267.peg.1204

181. taurine transport via ABC system, EC 3.6.3.36
   Water [cytosol] + ATP [cytosol] + Taurine [extracellular space] → proton [cytosol] + ADP [cytosol] + hydrogenphosphate [cytosol] + Taurine [cytosol]
   Genes: ((g.1267.peg.3755 or g.1267.peg.3956 or g.1267.peg.1577 or g.1267.peg.1061 or g.1267.peg.3812) and (g.1267.peg.3339 or g.1267.peg.1213 or g.1267.peg.3196) and (g.1267.peg.3689 or g.1267.peg.3187 or g.1267.peg.4323)) or (g.1267.peg.6348 or g.1267.peg.769 or g.1267.peg.1930 or g.1267.peg.4969 or g.1267.peg.6584 or g.1267.peg.1618 or g.1267.peg.4179) or (g.1267.peg.733 or g.1267.peg.2632) or (g.1267.peg.840 or g.1267.peg.2256) or (g.1267.peg.2244 or g.1267.peg.103)

182. thymidine transport in via proton symport reversible
   proton [extracellular space] + Thymidine [extracellular space] ⇌ proton [cytosol] + Thymidine [cytosol]
   Genes: g.1267.peg.2792

183. thiamine transport via ABC system
   Water [cytosol] + ATP [cytosol] + Thiamin [extracellular space] → proton [cytosol] + ADP [cytosol] + hydrogenphosphate [cytosol] + Thiamin [cytosol]
   Genes: g.1267.peg.845 and unknown genes

184. Thiamine transport in via proton  antiport
   proton [cytosol] + Thiamin [extracellular space] ⇌ proton [extracellular space] + Thiamin [cytosol]
   Genes: g.1267.peg.1346 or g.1267.peg.533

185. L-threonine reversible transport via proton symport
   proton [extracellular space] + L-threonine [extracellular space] ⇌ proton [cytosol] + L-threonine [cytosol]

186. trehalose transport via PEP:Pyr PTS, EC 2.7.1.69
   Phosphoenolpyruvate [cytosol] + Trehalose [extracellular space] → pyruvate [cytosol] + alpha,alpha-Trehalose 6-phosphate [cytosol]
   Genes: unknown genes and (g.1267.peg.588 or g.1267.peg.140 or g.1267.peg.2853) and unknown gene

187. L-tryptophan reversible transport via proton symport
   proton [extracellular space] + L-tryptophan [extracellular space] ⇌ proton [cytosol] + L-tryptophan [cytosol]
   Genes: g.1267.peg.2515 or g.1267.peg.2461

188. Tryptamine transport out via proton symport
   proton [cytosol] + tryptaminium [cytosol] → proton [extracellular space] + tryptaminium [extracellular space]

189. thiosulfate transport via ABC system, EC 3.6.3.25
   Water [cytosol] + ATP [cytosol] + thiosulfate(2-) [extracellular space] → proton [cytosol] + ADP [cytosol] + hydrogenphosphate [cytosol] + thiosulfate(2-) [cytosol]
   Genes: (g.1267.peg.290 or g.1267.peg.1941) or g.1267.peg.1879

190. Tetradecanoate transport via proton symport
   proton [extracellular space] + tetradecanoate (n-C14:0) [extracellular space] → proton [cytosol] + tetradecanoate (n-C14:0) [cytosol]
   Genes: g.1267.peg.5642

191. Tyramine transport in via proton symport reversible
   proton [extracellular space] + tyraminium [extracellular space] ⇌ proton [cytosol] + tyraminium [cytosol]

192. L-tyrosine reversible transport via proton symport
   proton [extracellular space] + L-tyrosine [extracellular space] ⇌ proton [cytosol] + L-tyrosine [cytosol]
   Genes: g.1267.peg.2461 or g.1267.peg.2515

193. uracil transport in via proton symport
   proton [extracellular space] + uracil [extracellular space] → proton [cytosol] + uracil [cytosol]
   Genes: g.1267.peg.533 or g.1267.peg.1346

194. Urea transport via facilitate diffusion
   Urea [extracellular space] ⇌ Urea [cytosol]
   Genes: g.1267.peg.5235

195. uridine transport in via proton symport reversible
   proton [extracellular space] + Uridine [extracellular space] ⇌ proton [cytosol] + Uridine [cytosol]
   Genes: g.1267.peg.2792

196. L-valine transport via ABC system
   Water [cytosol] + ATP [cytosol] + L-valine [extracellular space] → proton [cytosol] + ADP [cytosol] + hydrogenphosphate [cytosol] + L-valine [cytosol]
   Genes: (g.1267.peg.3169 or g.1267.peg.1150 or g.1267.peg.2769 or g.1267.peg.3654 or g.1267.peg.4772 or g.1267.peg.5162 or g.1267.peg.2629) or g.1267.peg.2084 or (g.1267.peg.4234 or g.1267.peg.3957 or g.1267.peg.1104 or g.1267.peg.2766) or (g.1267.peg.3020 or g.1267.peg.5628 or g.1267.peg.2780 or g.1267.peg.2366) or (g.1267.peg.3835 or g.1267.peg.1965 or g.1267.peg.4002 or g.1267.peg.2187 or g.1267.peg.3500 or g.1267.peg.5791)

197. L-valine reversible transport via proton symport
   proton [extracellular space] + L-valine [extracellular space] ⇌ proton [cytosol] + L-valine [cytosol]

198. xanthine transport in via proton symport
   proton [extracellular space] + Xanthine [extracellular space] → proton [cytosol] + Xanthine [cytosol]
   Genes: g.1267.peg.486

199. D-xylose transport via ABC system
   Water [cytosol] + ATP [cytosol] + aldehydo-D-xylose [extracellular space] → proton [cytosol] + ADP [cytosol] + hydrogenphosphate [cytosol] + aldehydo-D-xylose [cytosol]
   Genes: unknown gene and (g.1267.peg.5276 or g.1267.peg.5972 or g.1267.peg.2254 or g.1267.peg.485) and (g.1267.peg.813 or g.1267.peg.2760)

200. Major Facilitator(MFS) TCDB:2.A.1.14.6
   Chloride [extracellular space] ⇌ Chloride [cytosol]
   Genes: g.1267.peg.2028 or g.1267.peg.1281 or g.1267.peg.4853

201. L-aspartate transport via ABC system, EC 3.6.3.21
   Water [cytosol] + ATP [cytosol] + L-aspartate(1-) [extracellular space] → proton [cytosol] + ADP [cytosol] + hydrogenphosphate [cytosol] + L-aspartate(1-) [cytosol]
   Genes: (g.1267.peg.4932 or g.1267.peg.677 or g.1267.peg.4569) and g.1267.peg.4944 and (g.1267.peg.4816 or g.1267.peg.294) and (g.1267.peg.391 or g.1267.peg.4162 or g.1267.peg.1897)

202. Aspartate transport via proton symport (2 H)
   2 proton [extracellular space] + L-aspartate(1-) [extracellular space] ⇌ 2 proton [cytosol] + L-aspartate(1-) [cytosol]
   Genes: g.1267.peg.605 or g.1267.peg.5768

203. diffusion of aspartate into blood
   L-aspartate(1-) [cytosol] → L-aspartate(1-) [extracellular space]

204. cobalt transport in/out via permease (no H+)
   Co2+ [cytosol] ⇌ Co2+ [extracellular space]
   Genes: g.1267.peg.4450

205. Cobalt transport via ABC system
   Water [cytosol] + ATP [cytosol] + Co2+ [extracellular space] → proton [cytosol] + ADP [cytosol] + hydrogenphosphate [cytosol] + Co2+ [cytosol]

206. Copper transport via ABC system, EC 3.6.3.4
   Water [cytosol] + ATP [cytosol] + Cu2+ [extracellular space] → proton [cytosol] + ADP [cytosol] + hydrogenphosphate [cytosol] + Cu2+ [cytosol]
   Genes: g.1267.peg.3051

207. Copper export via ATPase, EC 3.6.3, 3.6.3.4
   Water [cytosol] + ATP [cytosol] + Cu2+ [cytosol] → proton [cytosol] + ADP [cytosol] + hydrogenphosphate [cytosol] + Cu2+ [extracellular space]
   Genes: g.1267.peg.3051

208. Fumarate transport via diffusion
   Fumarate [cytosol] ⇌ Fumarate [extracellular space]
   Genes: (g.1267.peg.5986 or g.1267.peg.2723) or (g.1267.peg.2025 or g.1267.peg.137)

209. Fumarate transport via proton symport (2 H)
   2 proton [extracellular space] + Fumarate [extracellular space] → 2 proton [cytosol] + Fumarate [cytosol]
   Genes: g.1267.peg.605 or g.1267.peg.5768

210. L-lysine transport via ABC system, EC 3.6.3.21
   Water [cytosol] + ATP [cytosol] + L-lysinium(1+) [extracellular space] → proton [cytosol] + ADP [cytosol] + hydrogenphosphate [cytosol] + L-lysinium(1+) [cytosol]
   Genes: g.1267.peg.3363 or g.1267.peg.4053 or g.1267.peg.6513 or g.1267.peg.3250 or g.1267.peg.6520

211. L-lysine transport out via proton antiport reversible
   proton [extracellular space] + L-lysinium(1+) [cytosol] ⇌ proton [cytosol] + L-lysinium(1+) [extracellular space]
   Genes: g.1267.peg.4933 or g.1267.peg.2380 or g.1267.peg.3060

212. magnesium transport via ABC system, EC 3.6.3.2
   Water [cytosol] + ATP [cytosol] + magnesium [extracellular space] → proton [cytosol] + ADP [cytosol] + hydrogenphosphate [cytosol] + magnesium [cytosol]
   Genes: unknown gene

213. magnesium transport in/out via permease (no H+)
   magnesium [cytosol] ⇌ magnesium [extracellular space]
   Genes: g.1267.peg.4450

214. Nicotinamide transport via ABC system
   Water [cytosol] + ATP [cytosol] + Nicotinamide [extracellular space] → proton [cytosol] + ADP [cytosol] + hydrogenphosphate [cytosol] + Nicotinamide [cytosol]

215. Nicotinamide transport by proton symport reversible
   proton [cytosol] + Nicotinamide [cytosol] ⇌ proton [extracellular space] + Nicotinamide [extracellular space]

216. propionate transporter, irreversible
   propionate [cytosol] → propionate [extracellular space]

217. propionate transport in via proton symport irreversible
   proton [extracellular space] + propionate [extracellular space] → proton [cytosol] + propionate [cytosol]

218. D-ribose transport out via ABC system
   Water [cytosol] + ATP [cytosol] + D-ribose [cytosol] → proton [cytosol] + ADP [cytosol] + hydrogenphosphate [cytosol] + D-ribose [extracellular space]
   Genes: (g.1267.peg.5051 or g.1267.peg.3286 or g.1267.peg.2784 or g.1267.peg.3127 or g.1267.peg.5354 or g.1267.peg.3791 or g.1267.peg.5485 or g.1267.peg.5549 or g.1267.peg.2595 or g.1267.peg.1878 or g.1267.peg.3744 or g.1267.peg.6192 or g.1267.peg.2688 or g.1267.peg.4913 or g.1267.peg.5233 or g.1267.peg.908 or g.1267.peg.3093) and unknown gene and (g.1267.peg.2887 or g.1267.peg.4011 or g.1267.peg.5977 or g.1267.peg.905 or g.1267.peg.885 or g.1267.peg.5923 or g.1267.peg.3883 or g.1267.peg.4238 or g.1267.peg.5337 or g.1267.peg.6320 or g.1267.peg.5294 or g.1267.peg.3157 or g.1267.peg.6028 or g.1267.peg.2447 or g.1267.peg.5135 or g.1267.peg.3559 or g.1267.peg.2257 or g.1267.peg.2344 or g.1267.peg.5175 or g.1267.peg.1302 or g.1267.peg.2171) and (g.1267.peg.5565 or g.1267.peg.5537 or g.1267.peg.3967 or g.1267.peg.2245 or g.1267.peg.4533 or g.1267.peg.210)

219. D-ribose transport via ABC system, EC 3.6.3.17
   Water [cytosol] + ATP [cytosol] + D-ribose [extracellular space] → proton [cytosol] + ADP [cytosol] + hydrogenphosphate [cytosol] + D-ribose [cytosol]
   Genes: (g.1267.peg.2688 or g.1267.peg.908 or g.1267.peg.3093 or g.1267.peg.5233 or g.1267.peg.4913 or g.1267.peg.6192 or g.1267.peg.3744 or g.1267.peg.1878 or g.1267.peg.2595 or g.1267.peg.5549 or g.1267.peg.3127 or g.1267.peg.3286 or g.1267.peg.2784 or g.1267.peg.5051 or g.1267.peg.3791 or g.1267.peg.5485 or g.1267.peg.5354) and (g.1267.peg.5537 or g.1267.peg.5565 or g.1267.peg.3967 or g.1267.peg.2245 or g.1267.peg.4533 or g.1267.peg.210) and (g.1267.peg.2447 or g.1267.peg.6028 or g.1267.peg.3157 or g.1267.peg.2257 or g.1267.peg.2344 or g.1267.peg.5135 or g.1267.peg.3559 or g.1267.peg.5175 or g.1267.peg.2171 or g.1267.peg.1302 or g.1267.peg.2887 or g.1267.peg.5977 or g.1267.peg.4011 or g.1267.peg.4238 or g.1267.peg.3883 or g.1267.peg.5337 or g.1267.peg.905 or g.1267.peg.5923 or g.1267.peg.885 or g.1267.peg.6320 or g.1267.peg.5294) and unknown gene

220. Succinate transport via diffusion
   Succinate [cytosol] ⇌ Succinate [extracellular space]
   Genes: (g.1267.peg.2723 or g.1267.peg.5986) or (g.1267.peg.2025 or g.1267.peg.137)

221. succinate transport via proton symport (2 H)
   2 proton [extracellular space] + Succinate [extracellular space] → 2 proton [cytosol] + Succinate [cytosol]
   Genes: g.1267.peg.5768 or g.1267.peg.605